One subsystem of AGORA2 Escherichia coli 97 0259, a genome-scale metabolic model of Escherichia coli 97 0259, version 2.01: 13 reactions and 22 genes.

1. D-Glutamate hydro-lyase (cyclizing)
   D-Glutamate <=> 5-Oxo-D-proline + H2O  (cytosol)
   Genes: EC990741_RS08860

2. glutamate racemase, EC 5.1.1.3
   D-Glutamate <=> L-glutamate  (cytosol)
   Genes: 869672.4.4747.peg

3. 4-aminobutyrate transaminase, EC 2.6.1.19
   4-Aminobutanoate + 2-Oxoglutarate <=> L-glutamate + Succinic semialdehyde  (cytosol)
   Genes: EC990741_RS09200 or EC990741_RS22430

4. L-Alanine Transaminase, EC 2.6.1.2
   2-Oxoglutarate + L-alanine <=> L-glutamate + Pyruvate  (cytosol)
   Genes: 869672.4.1808.peg

5. ATP:L-glutamate 1-phosphotransferase
   ATP + L-glutamate + H+ <=> ADP + L-Glutamyl 1-phosphate  (cytosol)
   Genes: EC990741_RS10575 or WP_000111269.1

6. Glutamine Synthetase, EC 6.3.1.2
   ATP + L-glutamate + Ammonium => ADP + L-glutamine + H+ + phosphate  (cytosol)
   Genes: 869672.4.4081_18.peg

7. glutaminase, EC 1.4.1.13, 1.4.7.1, 3.5.1.2, 3.5.1.38, 4.3.3.6, 6.3.4.2, 6.3.5.2, 6.3.5.4, 6.3.5.5
   L-glutamine + H2O => L-glutamate + Ammonium  (cytosol)
   Genes: 869672.4.1480.peg or 869672.4.2247.peg

8. Glutamate Decarboxylase, EC 4.1.1.15
   L-glutamate + H+ => 4-Aminobutanoate + CO2  (cytosol)
   Genes: (EC990741_RS16590 or EC990741_RS07270 or WP_000372261.1) or (WP_000978660.1 or WP_001295380.1)

9. glutamate dehydrogenase (NADP), EC 1.4.1.4
   L-glutamate + H2O + NADP+ <=> 2-Oxoglutarate + H+ + NADPH + Ammonium  (cytosol)
   Genes: 869672.4.1208_8.peg

10. L-Glutamate:NADP+ oxidoreductase (transaminating), EC 1.4.1.13
   2 L-glutamate + NADP+ <=> 2-Oxoglutarate + L-glutamine + H+ + NADPH  (cytosol)
   Genes: (EC990741_RS09125 or EC990741_RS16135) and EC990741_RS16130

11. glutamate synthase (NADH2), EC 1.4.1.13
   2-Oxoglutarate + L-glutamine + H+ + NADH => 2 L-glutamate + NAD+  (cytosol)
   Genes: 869672.4.1607_2.peg or 869672.4.1608_1.peg

12. 1-pyrroline-5-carboxylate dehydrogenase, EC 1.5.1.12
   1-Pyrroline-5-carboxylate + 2 H2O + NAD+ => L-glutamate + H+ + NADH  (cytosol)
   Genes: EC990741_RS21130

13. 1-pyrroline-5-carboxylate dehydrogenase, EC 1.5.1.12
   L-Glutamate 5-semialdehyde + H2O + NAD+ => L-glutamate + 2 H+ + NADH  (cytosol)
   Genes: EC990741_RS21130

Subsystem: Glutamate metabolism